One subsystem of 657316.3 (emmamglass/PATHGENN), a genome-scale metabolic model of Megamonas hypermegale ART12/1: 16 reactions and 29 genes.
The model file names no subsystems; reactions are grouped by the subsystem or pathway that their identifiers have in BiGG, VMH, KEGG or MetaCyc, so a group may be only a fragment of its pathway.
Gene identifiers with a prefix, such as mfun:GXM21_05170, appear to be sequence matches in KEGG and can belong to other species.

1. 2-Oxosuccinamate amidohydrolase, EC 3.5.1.-, 3.5.1.3
   2-Oxosuccinamate + H2O <-> NH3 + Oxaloacetate  (cytosol)
   Genes: mfun:GXM21_05170

2. 2-oxoglutarate-glutamate aminotransferase, EC 2.6.1.1
   2-Oxoglutarate + L-Aspartate <-> L-Glutamate + Oxaloacetate  (cytosol)
   Genes: mfun:GXM21_09470

3. GOGAT, EC 1.4.1.13
   NADP + 2 L-Glutamate <-> L-Glutamine + NADPH + 2-Oxoglutarate + H+  (cytosol)
   Genes: sri:SELR_21580 or mhg:MHY_28010 or mhg:MHY_04760 or ipo:Ilyop_1750 or bcac:CGC64_07765

4. Glutamate Dehydrogenase 2, EC 1.4.1.3, 1.4.1.4
   H2O + NADP + L-Glutamate <-> NADPH + NH3 + 2-Oxoglutarate + H+  (cytosol)
   Genes: sri:SELR_21580 or mhg:MHY_28010 or mhg:MHY_04760 or ipo:Ilyop_1750 or bcac:CGC64_07765 or mhg:MHY_24380

5. Gaba Transaminase, EC 2.6.1.19
   GABA + 2-Oxoglutarate <-> 4-Oxobutanoate + L-Glutamate  (cytosol)
   Genes: mhg:MHY_09940 or nmk:CHR53_16935

6. Glutamate-Ammonia Ligase, EC 6.3.1.2
   ATP + NH3 + L-Glutamate -> ADP + Phosphate + L-Glutamine + H+  (cytosol)
   Genes: mfun:GXM21_05270

7. GLUN, EC 3.5.1.2, 3.5.1.38, 6.3.5.4
   H2O + L-Glutamine -> NH3 + L-Glutamate  (cytosol)
   Genes: haxi:HAALTHF_04080n or mfun:GXM21_09730 or mhg:MHY_07250 or ccha:ELD05_04985 or mhg:MHY_07260

8. Glucosamine--Fructose-6-Phosphate Aminotransferase (Isomerizing), EC 2.6.1.16
   L-Glutamine + D-fructose-6-phosphate <-> L-Glutamate + D-Glucosamine phosphate  (cytosol)
   Genes: mhg:MHY_16750 or mfun:GXM21_03470

9. AS, EC 6.3.5.4
   H2O + ATP + L-Aspartate + L-Glutamine -> L-Asparagine + PPi + AMP + L-Glutamate + 2 H+  (cytosol)
   Genes: ari:UM93_04515

10. ASNN, EC 3.5.1.1, 3.5.1.38
   H2O + L-Asparagine -> NH3 + L-Aspartate  (cytosol)
   Genes: lec:LGMK_02530 or glj:GKIL_4017 or cyb:CYB_1038 or mhg:MHY_04670

11. L-Aspartate ammonia-lyase, EC 3.5.1.38, 4.3.1.1
   L-Aspartate <-> Fumarate + NH3  (cytosol)
   Genes: mhg:MHY_01470

12. 2-(Nomega-L-arginino)succinate arginine-lyase (fumarate-forming), EC 4.3.2.1
   L-Argininosuccinate <-> L-Arginine + Fumarate  (cytosol)
   Genes: mhg:MHY_20770 or cbol:CGC65_22565

13. L-ASPARTATE-OXIDASE-RXN, EC 1.4.3.16, 1.4.3.2
   H2O + O2 + L-Aspartate -> NH3 + H2O2 + Oxaloacetate  (cytosol)
   Genes: mhg:MHY_05060

14. ARGSS, EC 6.3.4.5
   ATP + L-Aspartate + Citrulline -> PPi + AMP + 2 H+ + L-Argininosuccinate  (cytosol)
   Genes: mhg:MHY_20760

15. 2-Oxoglutaramate amidohydrolase, EC 3.5.1.-, 3.5.1.111, 3.5.1.3
   2-Oxoglutaramate + H2O <-> NH3 + 2-Oxoglutarate  (cytosol)
   Genes: mfun:GXM21_05170

16. L-Alanine:NAD+ oxidoreductase (deaminating), EC 1.4.1.1
   H2O + NAD + L-Alanine <-> NADH + NH3 + Pyruvate + H+  (cytosol)
   Genes: mhg:MHY_27860

Genes: mhg:MHY_01470, sri:SELR_21580, mhg:MHY_28010, mhg:MHY_04760, ipo:Ilyop_1750, bcac:CGC64_07765, mhg:MHY_24380, mhg:MHY_09940, nmk:CHR53_16935, haxi:HAALTHF_04080n, mfun:GXM21_09730, mhg:MHY_07250, ccha:ELD05_04985, mhg:MHY_07260, ari:UM93_04515, lec:LGMK_02530, glj:GKIL_4017, cyb:CYB_1038, mhg:MHY_04670, mfun:GXM21_05270, mhg:MHY_16750, mfun:GXM21_03470, mhg:MHY_20770, cbol:CGC65_22565, mfun:GXM21_09470, mhg:MHY_05060, mfun:GXM21_05170, mhg:MHY_27860, mhg:MHY_20760

Subsystem: Alanine, aspartate and glutamate metabolism